A KEGG organism pathway
Organism: Thermoanaerobacter sp. RKWS2 (Prokaryotes > Bacteria > Clostridia > Thermoanaerobacter)
Derived from the reference map by orthology, which does not show that the pathway is active here.
Only part of this genome's gene assignments is listed here.

## Reactions
* L-Tyrosine <=> 3-(4-Hydroxyphenyl)pyruvate. L-Tyrosine + 2-Oxoglutarate <=> 3-(4-Hydroxyphenyl)pyruvate + L-Glutamate (R00734, EC 2.6.1.9). Catalysed by histidinol-phosphate aminotransferase: hisC (OEI98_002330).

The pathway described above: Novobiocin biosynthesis - Thermoanaerobacter sp. RKWS2
KEGG pathway thez00401
Class: Metabolism > Biosynthesis of other secondary metabolites
